cleanWorkspace (franciscozorrilla/Chalmers-iGEM2018): Tyrosine metabolism
Organism: an organism or community that the file does not name
26 reactions and 31 genes.

reaction | equation | compartment | EC | gene rule | PMID
HMR_4681 | phenylalanine -> CO2 + phenethylamine | system | 4.1.1.28 | DDC | -
HMR_4682 | H2O + oxygen + phenethylamine -> H2O2 + ammonium + phenylacetaldehyde | system | 1.4.3.4, 1.4.3.21 | AOC1 or MAOB or AOC3 or AOC2 or MAOA | -
HMR_4683 | H2O + NAD+ + phenylacetaldehyde -> H+ + NADH + phenylacetate | system | 1.2.1.39, 1.2.1.5 | ALDH3B1 or ALDH3A1 or ALDH3B2 or ALDH1A3 | -
HMR_4686 | H+ + NADPH + phenylacetate <-> H2O + NADP+ + phenylacetaldehyde | system | 1.2.1.5 | ALDH3B1 or ALDH3A1 or ALDH3B2 or ALDH1A3 | -
HMR_4702: HMR 4702 | homogentisate + NADPH + oxygen -> CO2 + gentisate aldehyde + H+ + H2O + NADP+ | system | 4.1.1.- | - | -
HMR_4703 | gentisate aldehyde + H2O + NAD+ -> 2,5-dihydroxybenzoate + H+ + NADH | system | 1.2.1.29 | AOX1 | -
HMR_4704 | gentisate aldehyde + H2O + oxygen -> 2,5-dihydroxybenzoate + H2O2 | system | 1.2.3.1 | AOX1 | -
HMR_7689 | dopamine + PAPS -> dopamine-3-O-sulfate + PAP | system | 2.8.2.1 | SULT1A1 or SULT1A2 or SULT1A4 or SULT1A3 or LOC101060714 | -
HMR_7701 | H+ + NADPH + oxygen -> H2O2 + NADP+ | system | 1.11.1.-, 1.6.3.1 | DUOX1 or DUOX2 | -
HMR_8094 | noradrenaline + PAPS -> norepinephrine sulfate + PAP | system | - | ENSG00000213599 | -
HMR_8529 | H2O + methylamine + oxygen -> formaldehyde + H2O2 + ammonium | system | 1.4.3.6, 1.4.3.21, 1.4.3.22 | AOC1 or AOC3 or AOC2 | -
HMR_3935 | formaldehyde + GSH <-> hydroxymethylglutathione | system | 4.4.1.22 | HMGCL | -
HMR_8530 | formaldehyde + GSH + NAD+ <-> formylglutathione + H+ + NADH | system | 1.1.1.1 | ADHFE1 or ADH6 or ADH1A or ADH7 or ADH1B or ADH5 or ADH4 or ADH1C | -
HMR_8533 | 2 2-carboxy-2,3-dihydro-5,6-dihydroxyindole + oxygen -> 2 H2O + 2 L-dopachrome | system | 1.14.18.1 | TYR | -
HMR_9733 | L-dopachrome -> CO2 + 5,6-dihydroxyindole | system | - | - | -
HMR_9734 | oxygen + 2 5,6-dihydroxyindole -> 2 H2O + 2 indole-5,6-quinone | system | 1.14.18.1 | TYR | -
HMR_8540 | 5,6-dihydroxyindole-2-carboxylate + oxygen + indole-5,6-quinone -> H2O + eumelanin | system | - | - | -
HMR_8534 | PAPS + triiodothyronine -> 3,5,3-triiodothyronine-4-sulfate + PAP | system | 2.8.2.1 | SULT1A1 or SULT1A2 or SULT1A4 or SULT1A3 or LOC101060714 | -
HMR_8535 | PAPS + tyramine -> PAP + tyramine-O-sulfate | system | 2.8.2.1 | SULT1A1 or SULT1A2 or SULT1A4 or SULT1A3 or LOC101060714 | -
HMR_8537 | oxygen + tetrahydrobiopterin + tyrosine -> 4alpha-hydroxytetrahydrobiopterin + L-dopa | system | 1.14.16.2 | TH | -
HMR_8542 | 2 L-dopa + oxygen -> 2 H2O + 2 L-dopaquinone | system | 1.14.18.1 | TYR | -
HMR_8541 | oxygen + 2 tyrosine -> 2 L-dopa | system | 1.14.18.1 | TYR | -
HMR_8630 | 2 4-coumarate + oxygen -> 2 caffeate | system | 1.14.18.1 | TYR | -
HMR_6988 | 2 H+ + H2O2 + 2 iodide -> 2 H2O + iodine | system | 1.11.1.8 | TPO | -
HMR_8543 | 3-iodo-L-tyrosine + iodine -> 3,5-diiodo-L-tyrosine + H+ + iodide | system | 1.11.1.8 | TPO | -
HMR_8544 | iodine + tyrosine -> 3-iodo-L-tyrosine + H+ + iodide | system | 1.11.1.8 | TPO | -